Model Exported from COBRA Toolbox (emilpaulitz/PCM): Water-water cycle (part 166 of 206)
Organism: an organism or community that the file does not name
4779 reactions and 70 genes.

3829. photosystem II (PSII_h_EXP_4385), EC 1.10.3.9
   2 H2O, water [chloroplast] + 4 H+, proton [chloroplast] + 4 Photon [chloroplast] + 2 Plastoquinone-9 [chloroplast] + 0.00847227 prot_G00024 [chloroplast] + 0.00585607 prot_G00137 [chloroplast] + 0.00852701 prot_G00232 [chloroplast] + 0.0043989 prot_G00284 [chloroplast] + 0.00411388 prot_G00503 [chloroplast] + 0.00354605 prot_G00579 [chloroplast] + 0.0105973 prot_G00800 [chloroplast] + 0.00334461 prot_G00816 [chloroplast] + 0.00747528 prot_G01199 [chloroplast] + 0.0106965 prot_G01588 [chloroplast] + 0.0170967 prot_G01601 [chloroplast] + 0.0266649 prot_G01619 [chloroplast] + 0.0033811 prot_G01636 [chloroplast] + 0.0144323 prot_P56761 [chloroplast] + 0.00342562 prot_P56779 [chloroplast] + 0.00150243 prot_P56781 [chloroplast] + 0.0025454 prot_P56782 [chloroplast] + 0.00239724 prot_P56790 [chloroplast] + 0.00163125 prot_P60129 [chloroplast] + 0.00139477 prot_P61839 [chloroplast] + 0.00161446 prot_P62095 [chloroplast] + 0.00152104 prot_P62100 [chloroplast] + 0.00138054 prot_P62109 [chloroplast] + 0.00172321 prot_P62113 [chloroplast] -> O2, oxygen [chloroplast] + 4 H+, proton [thylakoidLumen] + 2 Plastoquinol-9 [chloroplast]
   Genes: ATTanz_1_CG10360 and ATTanz_1_CG10500 and ATTanz_1_CG11030 and ATTanz_1_CG11040 and ATTanz_1_1G15490 and ATTanz_1_1G42390 and ATTanz_1_1G59910 and ATTanz_1_1G70640 and ATTanz_1_2G14190 and ATTanz_1_2G29960 and ATTanz_1_3G30260 and ATTanz_1_3G46540 and ATTanz_1_4G14150 and AtCg00070 and AtCg00080 and AtCg00220 and AtCg00270 and AtCg00300 and AtCg00550 and AtCg00560 and AtCg00570 and AtCg00580 and AtCg00690 and AtCg00700

3830. photosystem II (PSII_h_EXP_4386), EC 1.10.3.9
   2 H2O, water [chloroplast] + 4 H+, proton [chloroplast] + 4 Photon [chloroplast] + 2 Plastoquinone-9 [chloroplast] + 0.00847227 prot_G00024 [chloroplast] + 0.00585607 prot_G00137 [chloroplast] + 0.00852701 prot_G00232 [chloroplast] + 0.0043989 prot_G00284 [chloroplast] + 0.00411388 prot_G00503 [chloroplast] + 0.00354605 prot_G00579 [chloroplast] + 0.0105973 prot_G00800 [chloroplast] + 0.00334461 prot_G00816 [chloroplast] + 0.00747528 prot_G01199 [chloroplast] + 0.0033811 prot_G01568 [chloroplast] + 0.0118793 prot_G01589 [chloroplast] + 0.0266649 prot_G01698 [chloroplast] + 0.0170967 prot_G01717 [chloroplast] + 0.0144323 prot_P56761 [chloroplast] + 0.00342562 prot_P56779 [chloroplast] + 0.00150243 prot_P56781 [chloroplast] + 0.0025454 prot_P56782 [chloroplast] + 0.00239724 prot_P56790 [chloroplast] + 0.00163125 prot_P60129 [chloroplast] + 0.00139477 prot_P61839 [chloroplast] + 0.00161446 prot_P62095 [chloroplast] + 0.00152104 prot_P62100 [chloroplast] + 0.00138054 prot_P62109 [chloroplast] + 0.00172321 prot_P62113 [chloroplast] -> O2, oxygen [chloroplast] + 4 H+, proton [thylakoidLumen] + 2 Plastoquinol-9 [chloroplast]
   Genes: ATTanz_1_CG10300 and ATTanz_1_CG10540 and ATTanz_1_CG10940 and ATTanz_1_CG11150 and ATTanz_1_1G15490 and ATTanz_1_1G42390 and ATTanz_1_1G59910 and ATTanz_1_1G70640 and ATTanz_1_2G14190 and ATTanz_1_2G29960 and ATTanz_1_3G30260 and ATTanz_1_3G46540 and ATTanz_1_4G14150 and AtCg00070 and AtCg00080 and AtCg00220 and AtCg00270 and AtCg00300 and AtCg00550 and AtCg00560 and AtCg00570 and AtCg00580 and AtCg00690 and AtCg00700

3831. photosystem II (PSII_h_EXP_4387), EC 1.10.3.9
   2 H2O, water [chloroplast] + 4 H+, proton [chloroplast] + 4 Photon [chloroplast] + 2 Plastoquinone-9 [chloroplast] + 0.00847227 prot_G00024 [chloroplast] + 0.00585607 prot_G00137 [chloroplast] + 0.00852701 prot_G00232 [chloroplast] + 0.0043989 prot_G00284 [chloroplast] + 0.00411388 prot_G00503 [chloroplast] + 0.00354605 prot_G00579 [chloroplast] + 0.0105973 prot_G00800 [chloroplast] + 0.00334461 prot_G00816 [chloroplast] + 0.00747528 prot_G01199 [chloroplast] + 0.0118793 prot_G01589 [chloroplast] + 0.0170967 prot_G01639 [chloroplast] + 0.0266649 prot_G01698 [chloroplast] + 0.0033811 prot_G01740 [chloroplast] + 0.0144323 prot_P56761 [chloroplast] + 0.00342562 prot_P56779 [chloroplast] + 0.00150243 prot_P56781 [chloroplast] + 0.0025454 prot_P56782 [chloroplast] + 0.00239724 prot_P56790 [chloroplast] + 0.00163125 prot_P60129 [chloroplast] + 0.00139477 prot_P61839 [chloroplast] + 0.00161446 prot_P62095 [chloroplast] + 0.00152104 prot_P62100 [chloroplast] + 0.00138054 prot_P62109 [chloroplast] + 0.00172321 prot_P62113 [chloroplast] -> O2, oxygen [chloroplast] + 4 H+, proton [thylakoidLumen] + 2 Plastoquinol-9 [chloroplast]
   Genes: ATTanz_1_CG10300 and ATTanz_1_CG10540 and ATTanz_1_CG10930 and ATTanz_1_CG11160 and ATTanz_1_1G15490 and ATTanz_1_1G42390 and ATTanz_1_1G59910 and ATTanz_1_1G70640 and ATTanz_1_2G14190 and ATTanz_1_2G29960 and ATTanz_1_3G30260 and ATTanz_1_3G46540 and ATTanz_1_4G14150 and AtCg00070 and AtCg00080 and AtCg00220 and AtCg00270 and AtCg00300 and AtCg00550 and AtCg00560 and AtCg00570 and AtCg00580 and AtCg00690 and AtCg00700

3832. photosystem II (PSII_h_EXP_4388), EC 1.10.3.9
   2 H2O, water [chloroplast] + 4 H+, proton [chloroplast] + 4 Photon [chloroplast] + 2 Plastoquinone-9 [chloroplast] + 0.00847227 prot_G00024 [chloroplast] + 0.00585607 prot_G00137 [chloroplast] + 0.00852701 prot_G00232 [chloroplast] + 0.0043989 prot_G00284 [chloroplast] + 0.00411388 prot_G00503 [chloroplast] + 0.00354605 prot_G00579 [chloroplast] + 0.0105973 prot_G00800 [chloroplast] + 0.00334461 prot_G00816 [chloroplast] + 0.00747528 prot_G01199 [chloroplast] + 0.0162694 prot_G01576 [chloroplast] + 0.0118793 prot_G01589 [chloroplast] + 0.0266649 prot_G01698 [chloroplast] + 0.0033811 prot_G01765 [chloroplast] + 0.0144323 prot_P56761 [chloroplast] + 0.00342562 prot_P56779 [chloroplast] + 0.00150243 prot_P56781 [chloroplast] + 0.0025454 prot_P56782 [chloroplast] + 0.00239724 prot_P56790 [chloroplast] + 0.00163125 prot_P60129 [chloroplast] + 0.00139477 prot_P61839 [chloroplast] + 0.00161446 prot_P62095 [chloroplast] + 0.00152104 prot_P62100 [chloroplast] + 0.00138054 prot_P62109 [chloroplast] + 0.00172321 prot_P62113 [chloroplast] -> O2, oxygen [chloroplast] + 4 H+, proton [thylakoidLumen] + 2 Plastoquinol-9 [chloroplast]
   Genes: ATTanz_1_CG10300 and ATTanz_1_CG10540 and ATTanz_1_CG10730 and ATTanz_1_CG11360 and ATTanz_1_1G15490 and ATTanz_1_1G42390 and ATTanz_1_1G59910 and ATTanz_1_1G70640 and ATTanz_1_2G14190 and ATTanz_1_2G29960 and ATTanz_1_3G30260 and ATTanz_1_3G46540 and ATTanz_1_4G14150 and AtCg00070 and AtCg00080 and AtCg00220 and AtCg00270 and AtCg00300 and AtCg00550 and AtCg00560 and AtCg00570 and AtCg00580 and AtCg00690 and AtCg00700

3833. photosystem II (PSII_h_EXP_4389), EC 1.10.3.9
   2 H2O, water [chloroplast] + 4 H+, proton [chloroplast] + 4 Photon [chloroplast] + 2 Plastoquinone-9 [chloroplast] + 0.00847227 prot_G00024 [chloroplast] + 0.00585607 prot_G00137 [chloroplast] + 0.00852701 prot_G00232 [chloroplast] + 0.0043989 prot_G00284 [chloroplast] + 0.00411388 prot_G00503 [chloroplast] + 0.00354605 prot_G00579 [chloroplast] + 0.0105973 prot_G00800 [chloroplast] + 0.00334461 prot_G00816 [chloroplast] + 0.00747528 prot_G01199 [chloroplast] + 0.0118793 prot_G01706 [chloroplast] + 0.0170967 prot_G01717 [chloroplast] + 0.0033811 prot_G01740 [chloroplast] + 0.014829 prot_G01779 [chloroplast] + 0.0144323 prot_P56761 [chloroplast] + 0.00342562 prot_P56779 [chloroplast] + 0.00150243 prot_P56781 [chloroplast] + 0.0025454 prot_P56782 [chloroplast] + 0.00239724 prot_P56790 [chloroplast] + 0.00163125 prot_P60129 [chloroplast] + 0.00139477 prot_P61839 [chloroplast] + 0.00161446 prot_P62095 [chloroplast] + 0.00152104 prot_P62100 [chloroplast] + 0.00138054 prot_P62109 [chloroplast] + 0.00172321 prot_P62113 [chloroplast] -> O2, oxygen [chloroplast] + 4 H+, proton [thylakoidLumen] + 2 Plastoquinol-9 [chloroplast]
   Genes: ATTanz_1_CG10190 and ATTanz_1_CG10430 and ATTanz_1_CG11150 and ATTanz_1_CG11160 and ATTanz_1_1G15490 and ATTanz_1_1G42390 and ATTanz_1_1G59910 and ATTanz_1_1G70640 and ATTanz_1_2G14190 and ATTanz_1_2G29960 and ATTanz_1_3G30260 and ATTanz_1_3G46540 and ATTanz_1_4G14150 and AtCg00070 and AtCg00080 and AtCg00220 and AtCg00270 and AtCg00300 and AtCg00550 and AtCg00560 and AtCg00570 and AtCg00580 and AtCg00690 and AtCg00700

3834. photosystem II (PSII_h_EXP_439), EC 1.10.3.9
   2 H2O, water [chloroplast] + 4 H+, proton [chloroplast] + 4 Photon [chloroplast] + 2 Plastoquinone-9 [chloroplast] + 0.00847227 prot_G00024 [chloroplast] + 0.00585607 prot_G00137 [chloroplast] + 0.00852701 prot_G00232 [chloroplast] + 0.0043989 prot_G00284 [chloroplast] + 0.00411388 prot_G00503 [chloroplast] + 0.00354605 prot_G00579 [chloroplast] + 0.00334461 prot_G00816 [chloroplast] + 0.00721216 prot_G01079 [chloroplast] + 0.0106338 prot_G01365 [chloroplast] + 0.0118793 prot_G01589 [chloroplast] + 0.0170967 prot_G01639 [chloroplast] + 0.0033811 prot_G01684 [chloroplast] + 0.0266649 prot_G01698 [chloroplast] + 0.0144323 prot_P56761 [chloroplast] + 0.00342562 prot_P56779 [chloroplast] + 0.00150243 prot_P56781 [chloroplast] + 0.0025454 prot_P56782 [chloroplast] + 0.00239724 prot_P56790 [chloroplast] + 0.00163125 prot_P60129 [chloroplast] + 0.00139477 prot_P61839 [chloroplast] + 0.00161446 prot_P62095 [chloroplast] + 0.00152104 prot_P62100 [chloroplast] + 0.00138054 prot_P62109 [chloroplast] + 0.00172321 prot_P62113 [chloroplast] -> O2, oxygen [chloroplast] + 4 H+, proton [thylakoidLumen] + 2 Plastoquinol-9 [chloroplast]
   Genes: ATTanz_1_CG10300 and ATTanz_1_CG10540 and ATTanz_1_CG10930 and ATTanz_1_CG11570 and ATTanz_1_1G15490 and ATTanz_1_1G42390 and ATTanz_1_1G59910 and ATTanz_1_1G70640 and ATTanz_1_2G14190 and ATTanz_1_2G29960 and ATTanz_1_3G30260 and ATTanz_1_4G28350 and ATTanz_1_5G66040 and AtCg00070 and AtCg00080 and AtCg00220 and AtCg00270 and AtCg00300 and AtCg00550 and AtCg00560 and AtCg00570 and AtCg00580 and AtCg00690 and AtCg00700

3835. photosystem II (PSII_h_EXP_4390), EC 1.10.3.9
   2 H2O, water [chloroplast] + 4 H+, proton [chloroplast] + 4 Photon [chloroplast] + 2 Plastoquinone-9 [chloroplast] + 0.00847227 prot_G00024 [chloroplast] + 0.00585607 prot_G00137 [chloroplast] + 0.00852701 prot_G00232 [chloroplast] + 0.0043989 prot_G00284 [chloroplast] + 0.00411388 prot_G00503 [chloroplast] + 0.00354605 prot_G00579 [chloroplast] + 0.0105973 prot_G00800 [chloroplast] + 0.00334461 prot_G00816 [chloroplast] + 0.00747528 prot_G01199 [chloroplast] + 0.0118793 prot_G01575 [chloroplast] + 0.0033811 prot_G01636 [chloroplast] + 0.0167511 prot_G01767 [chloroplast] + 0.014829 prot_G01779 [chloroplast] + 0.0144323 prot_P56761 [chloroplast] + 0.00342562 prot_P56779 [chloroplast] + 0.00150243 prot_P56781 [chloroplast] + 0.0025454 prot_P56782 [chloroplast] + 0.00239724 prot_P56790 [chloroplast] + 0.00163125 prot_P60129 [chloroplast] + 0.00139477 prot_P61839 [chloroplast] + 0.00161446 prot_P62095 [chloroplast] + 0.00152104 prot_P62100 [chloroplast] + 0.00138054 prot_P62109 [chloroplast] + 0.00172321 prot_P62113 [chloroplast] -> O2, oxygen [chloroplast] + 4 H+, proton [thylakoidLumen] + 2 Plastoquinol-9 [chloroplast]
   Genes: ATTanz_1_CG10110 and ATTanz_1_CG10430 and ATTanz_1_CG11040 and ATTanz_1_CG11350 and ATTanz_1_1G15490 and ATTanz_1_1G42390 and ATTanz_1_1G59910 and ATTanz_1_1G70640 and ATTanz_1_2G14190 and ATTanz_1_2G29960 and ATTanz_1_3G30260 and ATTanz_1_3G46540 and ATTanz_1_4G14150 and AtCg00070 and AtCg00080 and AtCg00220 and AtCg00270 and AtCg00300 and AtCg00550 and AtCg00560 and AtCg00570 and AtCg00580 and AtCg00690 and AtCg00700

3836. photosystem II (PSII_h_EXP_4391), EC 1.10.3.9
   2 H2O, water [chloroplast] + 4 H+, proton [chloroplast] + 4 Photon [chloroplast] + 2 Plastoquinone-9 [chloroplast] + 0.00847227 prot_G00024 [chloroplast] + 0.00585607 prot_G00137 [chloroplast] + 0.00852701 prot_G00232 [chloroplast] + 0.0043989 prot_G00284 [chloroplast] + 0.00411388 prot_G00503 [chloroplast] + 0.00354605 prot_G00579 [chloroplast] + 0.0105973 prot_G00800 [chloroplast] + 0.00334461 prot_G00816 [chloroplast] + 0.00747528 prot_G01199 [chloroplast] + 0.0118793 prot_G01575 [chloroplast] + 0.0170967 prot_G01601 [chloroplast] + 0.0033811 prot_G01765 [chloroplast] + 0.014829 prot_G01779 [chloroplast] + 0.0144323 prot_P56761 [chloroplast] + 0.00342562 prot_P56779 [chloroplast] + 0.00150243 prot_P56781 [chloroplast] + 0.0025454 prot_P56782 [chloroplast] + 0.00239724 prot_P56790 [chloroplast] + 0.00163125 prot_P60129 [chloroplast] + 0.00139477 prot_P61839 [chloroplast] + 0.00161446 prot_P62095 [chloroplast] + 0.00152104 prot_P62100 [chloroplast] + 0.00138054 prot_P62109 [chloroplast] + 0.00172321 prot_P62113 [chloroplast] -> O2, oxygen [chloroplast] + 4 H+, proton [thylakoidLumen] + 2 Plastoquinol-9 [chloroplast]
   Genes: ATTanz_1_CG10110 and ATTanz_1_CG10430 and ATTanz_1_CG11030 and ATTanz_1_CG11360 and ATTanz_1_1G15490 and ATTanz_1_1G42390 and ATTanz_1_1G59910 and ATTanz_1_1G70640 and ATTanz_1_2G14190 and ATTanz_1_2G29960 and ATTanz_1_3G30260 and ATTanz_1_3G46540 and ATTanz_1_4G14150 and AtCg00070 and AtCg00080 and AtCg00220 and AtCg00270 and AtCg00300 and AtCg00550 and AtCg00560 and AtCg00570 and AtCg00580 and AtCg00690 and AtCg00700

3837. photosystem II (PSII_h_EXP_4392), EC 1.10.3.9
   2 H2O, water [chloroplast] + 4 H+, proton [chloroplast] + 4 Photon [chloroplast] + 2 Plastoquinone-9 [chloroplast] + 0.00847227 prot_G00024 [chloroplast] + 0.00585607 prot_G00137 [chloroplast] + 0.00852701 prot_G00232 [chloroplast] + 0.0043989 prot_G00284 [chloroplast] + 0.00411388 prot_G00503 [chloroplast] + 0.00354605 prot_G00579 [chloroplast] + 0.0105973 prot_G00800 [chloroplast] + 0.00334461 prot_G00816 [chloroplast] + 0.00747528 prot_G01199 [chloroplast] + 0.0033811 prot_G01568 [chloroplast] + 0.0118793 prot_G01575 [chloroplast] + 0.0170967 prot_G01731 [chloroplast] + 0.014829 prot_G01779 [chloroplast] + 0.0144323 prot_P56761 [chloroplast] + 0.00342562 prot_P56779 [chloroplast] + 0.00150243 prot_P56781 [chloroplast] + 0.0025454 prot_P56782 [chloroplast] + 0.00239724 prot_P56790 [chloroplast] + 0.00163125 prot_P60129 [chloroplast] + 0.00139477 prot_P61839 [chloroplast] + 0.00161446 prot_P62095 [chloroplast] + 0.00152104 prot_P62100 [chloroplast] + 0.00138054 prot_P62109 [chloroplast] + 0.00172321 prot_P62113 [chloroplast] -> O2, oxygen [chloroplast] + 4 H+, proton [thylakoidLumen] + 2 Plastoquinol-9 [chloroplast]
   Genes: ATTanz_1_CG10110 and ATTanz_1_CG10430 and ATTanz_1_CG10940 and ATTanz_1_CG11450 and ATTanz_1_1G15490 and ATTanz_1_1G42390 and ATTanz_1_1G59910 and ATTanz_1_1G70640 and ATTanz_1_2G14190 and ATTanz_1_2G29960 and ATTanz_1_3G30260 and ATTanz_1_3G46540 and ATTanz_1_4G14150 and AtCg00070 and AtCg00080 and AtCg00220 and AtCg00270 and AtCg00300 and AtCg00550 and AtCg00560 and AtCg00570 and AtCg00580 and AtCg00690 and AtCg00700

3838. photosystem II (PSII_h_EXP_4393), EC 1.10.3.9
   2 H2O, water [chloroplast] + 4 H+, proton [chloroplast] + 4 Photon [chloroplast] + 2 Plastoquinone-9 [chloroplast] + 0.00847227 prot_G00024 [chloroplast] + 0.00585607 prot_G00137 [chloroplast] + 0.00852701 prot_G00232 [chloroplast] + 0.0043989 prot_G00284 [chloroplast] + 0.00411388 prot_G00503 [chloroplast] + 0.00354605 prot_G00579 [chloroplast] + 0.0105973 prot_G00800 [chloroplast] + 0.00334461 prot_G00816 [chloroplast] + 0.00747528 prot_G01199 [chloroplast] + 0.0118793 prot_G01575 [chloroplast] + 0.0170967 prot_G01639 [chloroplast] + 0.0033811 prot_G01722 [chloroplast] + 0.014829 prot_G01779 [chloroplast] + 0.0144323 prot_P56761 [chloroplast] + 0.00342562 prot_P56779 [chloroplast] + 0.00150243 prot_P56781 [chloroplast] + 0.0025454 prot_P56782 [chloroplast] + 0.00239724 prot_P56790 [chloroplast] + 0.00163125 prot_P60129 [chloroplast] + 0.00139477 prot_P61839 [chloroplast] + 0.00161446 prot_P62095 [chloroplast] + 0.00152104 prot_P62100 [chloroplast] + 0.00138054 prot_P62109 [chloroplast] + 0.00172321 prot_P62113 [chloroplast] -> O2, oxygen [chloroplast] + 4 H+, proton [thylakoidLumen] + 2 Plastoquinol-9 [chloroplast]
   Genes: ATTanz_1_CG10110 and ATTanz_1_CG10430 and ATTanz_1_CG10930 and ATTanz_1_CG11460 and ATTanz_1_1G15490 and ATTanz_1_1G42390 and ATTanz_1_1G59910 and ATTanz_1_1G70640 and ATTanz_1_2G14190 and ATTanz_1_2G29960 and ATTanz_1_3G30260 and ATTanz_1_3G46540 and ATTanz_1_4G14150 and AtCg00070 and AtCg00080 and AtCg00220 and AtCg00270 and AtCg00300 and AtCg00550 and AtCg00560 and AtCg00570 and AtCg00580 and AtCg00690 and AtCg00700

3839. photosystem II (PSII_h_EXP_4394), EC 1.10.3.9
   2 H2O, water [chloroplast] + 4 H+, proton [chloroplast] + 4 Photon [chloroplast] + 2 Plastoquinone-9 [chloroplast] + 0.00847227 prot_G00024 [chloroplast] + 0.00585607 prot_G00137 [chloroplast] + 0.00852701 prot_G00232 [chloroplast] + 0.0043989 prot_G00284 [chloroplast] + 0.00411388 prot_G00503 [chloroplast] + 0.00354605 prot_G00579 [chloroplast] + 0.0105973 prot_G00800 [chloroplast] + 0.00334461 prot_G00816 [chloroplast] + 0.00747528 prot_G01199 [chloroplast] + 0.0162694 prot_G01576 [chloroplast] + 0.0033811 prot_G01684 [chloroplast] + 0.0266649 prot_G01696 [chloroplast] + 0.0118793 prot_G01726 [chloroplast] + 0.0144323 prot_P56761 [chloroplast] + 0.00342562 prot_P56779 [chloroplast] + 0.00150243 prot_P56781 [chloroplast] + 0.0025454 prot_P56782 [chloroplast] + 0.00239724 prot_P56790 [chloroplast] + 0.00163125 prot_P60129 [chloroplast] + 0.00139477 prot_P61839 [chloroplast] + 0.00161446 prot_P62095 [chloroplast] + 0.00152104 prot_P62100 [chloroplast] + 0.00138054 prot_P62109 [chloroplast] + 0.00172321 prot_P62113 [chloroplast] -> O2, oxygen [chloroplast] + 4 H+, proton [thylakoidLumen] + 2 Plastoquinol-9 [chloroplast]
   Genes: ATTanz_1_CG10040 and ATTanz_1_CG10590 and ATTanz_1_CG10730 and ATTanz_1_CG11570 and ATTanz_1_1G15490 and ATTanz_1_1G42390 and ATTanz_1_1G59910 and ATTanz_1_1G70640 and ATTanz_1_2G14190 and ATTanz_1_2G29960 and ATTanz_1_3G30260 and ATTanz_1_3G46540 and ATTanz_1_4G14150 and AtCg00070 and AtCg00080 and AtCg00220 and AtCg00270 and AtCg00300 and AtCg00550 and AtCg00560 and AtCg00570 and AtCg00580 and AtCg00690 and AtCg00700

3840. photosystem II (PSII_h_EXP_4395), EC 1.10.3.9
   2 H2O, water [chloroplast] + 4 H+, proton [chloroplast] + 4 Photon [chloroplast] + 2 Plastoquinone-9 [chloroplast] + 0.00847227 prot_G00024 [chloroplast] + 0.00585607 prot_G00137 [chloroplast] + 0.00852701 prot_G00232 [chloroplast] + 0.0043989 prot_G00284 [chloroplast] + 0.00411388 prot_G00503 [chloroplast] + 0.00354605 prot_G00579 [chloroplast] + 0.0105973 prot_G00800 [chloroplast] + 0.00334461 prot_G00816 [chloroplast] + 0.00747528 prot_G01199 [chloroplast] + 0.0266649 prot_G01619 [chloroplast] + 0.0033811 prot_G01636 [chloroplast] + 0.0118793 prot_G01726 [chloroplast] + 0.0167511 prot_G01767 [chloroplast] + 0.0144323 prot_P56761 [chloroplast] + 0.00342562 prot_P56779 [chloroplast] + 0.00150243 prot_P56781 [chloroplast] + 0.0025454 prot_P56782 [chloroplast] + 0.00239724 prot_P56790 [chloroplast] + 0.00163125 prot_P60129 [chloroplast] + 0.00139477 prot_P61839 [chloroplast] + 0.00161446 prot_P62095 [chloroplast] + 0.00152104 prot_P62100 [chloroplast] + 0.00138054 prot_P62109 [chloroplast] + 0.00172321 prot_P62113 [chloroplast] -> O2, oxygen [chloroplast] + 4 H+, proton [thylakoidLumen] + 2 Plastoquinol-9 [chloroplast]
   Genes: ATTanz_1_CG10040 and ATTanz_1_CG10500 and ATTanz_1_CG11040 and ATTanz_1_CG11350 and ATTanz_1_1G15490 and ATTanz_1_1G42390 and ATTanz_1_1G59910 and ATTanz_1_1G70640 and ATTanz_1_2G14190 and ATTanz_1_2G29960 and ATTanz_1_3G30260 and ATTanz_1_3G46540 and ATTanz_1_4G14150 and AtCg00070 and AtCg00080 and AtCg00220 and AtCg00270 and AtCg00300 and AtCg00550 and AtCg00560 and AtCg00570 and AtCg00580 and AtCg00690 and AtCg00700

3841. photosystem II (PSII_h_EXP_4396), EC 1.10.3.9
   2 H2O, water [chloroplast] + 4 H+, proton [chloroplast] + 4 Photon [chloroplast] + 2 Plastoquinone-9 [chloroplast] + 0.00847227 prot_G00024 [chloroplast] + 0.00585607 prot_G00137 [chloroplast] + 0.00852701 prot_G00232 [chloroplast] + 0.0043989 prot_G00284 [chloroplast] + 0.00411388 prot_G00503 [chloroplast] + 0.00354605 prot_G00579 [chloroplast] + 0.0105973 prot_G00800 [chloroplast] + 0.00334461 prot_G00816 [chloroplast] + 0.00747528 prot_G01199 [chloroplast] + 0.0170967 prot_G01601 [chloroplast] + 0.0266649 prot_G01619 [chloroplast] + 0.0118793 prot_G01726 [chloroplast] + 0.0033811 prot_G01765 [chloroplast] + 0.0144323 prot_P56761 [chloroplast] + 0.00342562 prot_P56779 [chloroplast] + 0.00150243 prot_P56781 [chloroplast] + 0.0025454 prot_P56782 [chloroplast] + 0.00239724 prot_P56790 [chloroplast] + 0.00163125 prot_P60129 [chloroplast] + 0.00139477 prot_P61839 [chloroplast] + 0.00161446 prot_P62095 [chloroplast] + 0.00152104 prot_P62100 [chloroplast] + 0.00138054 prot_P62109 [chloroplast] + 0.00172321 prot_P62113 [chloroplast] -> O2, oxygen [chloroplast] + 4 H+, proton [thylakoidLumen] + 2 Plastoquinol-9 [chloroplast]
   Genes: ATTanz_1_CG10040 and ATTanz_1_CG10500 and ATTanz_1_CG11030 and ATTanz_1_CG11360 and ATTanz_1_1G15490 and ATTanz_1_1G42390 and ATTanz_1_1G59910 and ATTanz_1_1G70640 and ATTanz_1_2G14190 and ATTanz_1_2G29960 and ATTanz_1_3G30260 and ATTanz_1_3G46540 and ATTanz_1_4G14150 and AtCg00070 and AtCg00080 and AtCg00220 and AtCg00270 and AtCg00300 and AtCg00550 and AtCg00560 and AtCg00570 and AtCg00580 and AtCg00690 and AtCg00700

3842. photosystem II (PSII_h_EXP_4397), EC 1.10.3.9
   2 H2O, water [chloroplast] + 4 H+, proton [chloroplast] + 4 Photon [chloroplast] + 2 Plastoquinone-9 [chloroplast] + 0.00847227 prot_G00024 [chloroplast] + 0.00585607 prot_G00137 [chloroplast] + 0.00852701 prot_G00232 [chloroplast] + 0.0043989 prot_G00284 [chloroplast] + 0.00411388 prot_G00503 [chloroplast] + 0.00354605 prot_G00579 [chloroplast] + 0.0105973 prot_G00800 [chloroplast] + 0.00334461 prot_G00816 [chloroplast] + 0.00747528 prot_G01199 [chloroplast] + 0.0033811 prot_G01568 [chloroplast] + 0.0266649 prot_G01619 [chloroplast] + 0.0118793 prot_G01726 [chloroplast] + 0.0170967 prot_G01731 [chloroplast] + 0.0144323 prot_P56761 [chloroplast] + 0.00342562 prot_P56779 [chloroplast] + 0.00150243 prot_P56781 [chloroplast] + 0.0025454 prot_P56782 [chloroplast] + 0.00239724 prot_P56790 [chloroplast] + 0.00163125 prot_P60129 [chloroplast] + 0.00139477 prot_P61839 [chloroplast] + 0.00161446 prot_P62095 [chloroplast] + 0.00152104 prot_P62100 [chloroplast] + 0.00138054 prot_P62109 [chloroplast] + 0.00172321 prot_P62113 [chloroplast] -> O2, oxygen [chloroplast] + 4 H+, proton [thylakoidLumen] + 2 Plastoquinol-9 [chloroplast]
   Genes: ATTanz_1_CG10040 and ATTanz_1_CG10500 and ATTanz_1_CG10940 and ATTanz_1_CG11450 and ATTanz_1_1G15490 and ATTanz_1_1G42390 and ATTanz_1_1G59910 and ATTanz_1_1G70640 and ATTanz_1_2G14190 and ATTanz_1_2G29960 and ATTanz_1_3G30260 and ATTanz_1_3G46540 and ATTanz_1_4G14150 and AtCg00070 and AtCg00080 and AtCg00220 and AtCg00270 and AtCg00300 and AtCg00550 and AtCg00560 and AtCg00570 and AtCg00580 and AtCg00690 and AtCg00700

3843. photosystem II (PSII_h_EXP_4398), EC 1.10.3.9
   2 H2O, water [chloroplast] + 4 H+, proton [chloroplast] + 4 Photon [chloroplast] + 2 Plastoquinone-9 [chloroplast] + 0.00847227 prot_G00024 [chloroplast] + 0.00585607 prot_G00137 [chloroplast] + 0.00852701 prot_G00232 [chloroplast] + 0.0043989 prot_G00284 [chloroplast] + 0.00411388 prot_G00503 [chloroplast] + 0.00354605 prot_G00579 [chloroplast] + 0.0105973 prot_G00800 [chloroplast] + 0.00334461 prot_G00816 [chloroplast] + 0.00747528 prot_G01199 [chloroplast] + 0.0266649 prot_G01619 [chloroplast] + 0.0170967 prot_G01639 [chloroplast] + 0.0033811 prot_G01722 [chloroplast] + 0.0118793 prot_G01726 [chloroplast] + 0.0144323 prot_P56761 [chloroplast] + 0.00342562 prot_P56779 [chloroplast] + 0.00150243 prot_P56781 [chloroplast] + 0.0025454 prot_P56782 [chloroplast] + 0.00239724 prot_P56790 [chloroplast] + 0.00163125 prot_P60129 [chloroplast] + 0.00139477 prot_P61839 [chloroplast] + 0.00161446 prot_P62095 [chloroplast] + 0.00152104 prot_P62100 [chloroplast] + 0.00138054 prot_P62109 [chloroplast] + 0.00172321 prot_P62113 [chloroplast] -> O2, oxygen [chloroplast] + 4 H+, proton [thylakoidLumen] + 2 Plastoquinol-9 [chloroplast]
   Genes: ATTanz_1_CG10040 and ATTanz_1_CG10500 and ATTanz_1_CG10930 and ATTanz_1_CG11460 and ATTanz_1_1G15490 and ATTanz_1_1G42390 and ATTanz_1_1G59910 and ATTanz_1_1G70640 and ATTanz_1_2G14190 and ATTanz_1_2G29960 and ATTanz_1_3G30260 and ATTanz_1_3G46540 and ATTanz_1_4G14150 and AtCg00070 and AtCg00080 and AtCg00220 and AtCg00270 and AtCg00300 and AtCg00550 and AtCg00560 and AtCg00570 and AtCg00580 and AtCg00690 and AtCg00700

3844. photosystem II (PSII_h_EXP_4399), EC 1.10.3.9
   2 H2O, water [chloroplast] + 4 H+, proton [chloroplast] + 4 Photon [chloroplast] + 2 Plastoquinone-9 [chloroplast] + 0.00847227 prot_G00024 [chloroplast] + 0.00585607 prot_G00137 [chloroplast] + 0.00852701 prot_G00232 [chloroplast] + 0.0043989 prot_G00284 [chloroplast] + 0.00411388 prot_G00503 [chloroplast] + 0.00354605 prot_G00579 [chloroplast] + 0.0105973 prot_G00800 [chloroplast] + 0.00334461 prot_G00816 [chloroplast] + 0.00747528 prot_G01199 [chloroplast] + 0.0033811 prot_G01568 [chloroplast] + 0.0106965 prot_G01588 [chloroplast] + 0.0170967 prot_G01601 [chloroplast] + 0.0266649 prot_G01696 [chloroplast] + 0.0144323 prot_P56761 [chloroplast] + 0.00342562 prot_P56779 [chloroplast] + 0.00150243 prot_P56781 [chloroplast] + 0.0025454 prot_P56782 [chloroplast] + 0.00239724 prot_P56790 [chloroplast] + 0.00163125 prot_P60129 [chloroplast] + 0.00139477 prot_P61839 [chloroplast] + 0.00161446 prot_P62095 [chloroplast] + 0.00152104 prot_P62100 [chloroplast] + 0.00138054 prot_P62109 [chloroplast] + 0.00172321 prot_P62113 [chloroplast] -> O2, oxygen [chloroplast] + 4 H+, proton [thylakoidLumen] + 2 Plastoquinol-9 [chloroplast]
   Genes: ATTanz_1_CG10360 and ATTanz_1_CG10590 and ATTanz_1_CG10940 and ATTanz_1_CG11030 and ATTanz_1_1G15490 and ATTanz_1_1G42390 and ATTanz_1_1G59910 and ATTanz_1_1G70640 and ATTanz_1_2G14190 and ATTanz_1_2G29960 and ATTanz_1_3G30260 and ATTanz_1_3G46540 and ATTanz_1_4G14150 and AtCg00070 and AtCg00080 and AtCg00220 and AtCg00270 and AtCg00300 and AtCg00550 and AtCg00560 and AtCg00570 and AtCg00580 and AtCg00690 and AtCg00700

3845. photosystem II (PSII_h_EXP_44), EC 1.10.3.9
   2 H2O, water [chloroplast] + 4 H+, proton [chloroplast] + 4 Photon [chloroplast] + 2 Plastoquinone-9 [chloroplast] + 0.00847227 prot_G00024 [chloroplast] + 0.00585607 prot_G00137 [chloroplast] + 0.00852701 prot_G00232 [chloroplast] + 0.0043989 prot_G00284 [chloroplast] + 0.00411388 prot_G00503 [chloroplast] + 0.00354605 prot_G00579 [chloroplast] + 0.00334461 prot_G00816 [chloroplast] + 0.00721216 prot_G01079 [chloroplast] + 0.0106338 prot_G01365 [chloroplast] + 0.0266649 prot_G01698 [chloroplast] + 0.0170967 prot_G01717 [chloroplast] + 0.0033811 prot_G01722 [chloroplast] + 0.0118793 prot_G01761 [chloroplast] + 0.0144323 prot_P56761 [chloroplast] + 0.00342562 prot_P56779 [chloroplast] + 0.00150243 prot_P56781 [chloroplast] + 0.0025454 prot_P56782 [chloroplast] + 0.00239724 prot_P56790 [chloroplast] + 0.00163125 prot_P60129 [chloroplast] + 0.00139477 prot_P61839 [chloroplast] + 0.00161446 prot_P62095 [chloroplast] + 0.00152104 prot_P62100 [chloroplast] + 0.00138054 prot_P62109 [chloroplast] + 0.00172321 prot_P62113 [chloroplast] -> O2, oxygen [chloroplast] + 4 H+, proton [thylakoidLumen] + 2 Plastoquinol-9 [chloroplast]
   Genes: ATTanz_1_CG10540 and ATTanz_1_CG11150 and ATTanz_1_CG11460 and ATTanz_1_CG12230 and ATTanz_1_1G15490 and ATTanz_1_1G42390 and ATTanz_1_1G59910 and ATTanz_1_1G70640 and ATTanz_1_2G14190 and ATTanz_1_2G29960 and ATTanz_1_3G30260 and ATTanz_1_4G28350 and ATTanz_1_5G66040 and AtCg00070 and AtCg00080 and AtCg00220 and AtCg00270 and AtCg00300 and AtCg00550 and AtCg00560 and AtCg00570 and AtCg00580 and AtCg00690 and AtCg00700

3846. photosystem II (PSII_h_EXP_440), EC 1.10.3.9
   2 H2O, water [chloroplast] + 4 H+, proton [chloroplast] + 4 Photon [chloroplast] + 2 Plastoquinone-9 [chloroplast] + 0.00847227 prot_G00024 [chloroplast] + 0.00585607 prot_G00137 [chloroplast] + 0.00852701 prot_G00232 [chloroplast] + 0.0043989 prot_G00284 [chloroplast] + 0.00411388 prot_G00503 [chloroplast] + 0.00354605 prot_G00579 [chloroplast] + 0.00334461 prot_G00816 [chloroplast] + 0.00721216 prot_G01079 [chloroplast] + 0.0106338 prot_G01365 [chloroplast] + 0.0118793 prot_G01589 [chloroplast] + 0.0033811 prot_G01664 [chloroplast] + 0.0167511 prot_G01767 [chloroplast] + 0.014829 prot_G01779 [chloroplast] + 0.0144323 prot_P56761 [chloroplast] + 0.00342562 prot_P56779 [chloroplast] + 0.00150243 prot_P56781 [chloroplast] + 0.0025454 prot_P56782 [chloroplast] + 0.00239724 prot_P56790 [chloroplast] + 0.00163125 prot_P60129 [chloroplast] + 0.00139477 prot_P61839 [chloroplast] + 0.00161446 prot_P62095 [chloroplast] + 0.00152104 prot_P62100 [chloroplast] + 0.00138054 prot_P62109 [chloroplast] + 0.00172321 prot_P62113 [chloroplast] -> O2, oxygen [chloroplast] + 4 H+, proton [thylakoidLumen] + 2 Plastoquinol-9 [chloroplast]
   Genes: ATTanz_1_CG10300 and ATTanz_1_CG10430 and ATTanz_1_CG11260 and ATTanz_1_CG11350 and ATTanz_1_1G15490 and ATTanz_1_1G42390 and ATTanz_1_1G59910 and ATTanz_1_1G70640 and ATTanz_1_2G14190 and ATTanz_1_2G29960 and ATTanz_1_3G30260 and ATTanz_1_4G28350 and ATTanz_1_5G66040 and AtCg00070 and AtCg00080 and AtCg00220 and AtCg00270 and AtCg00300 and AtCg00550 and AtCg00560 and AtCg00570 and AtCg00580 and AtCg00690 and AtCg00700

3847. photosystem II (PSII_h_EXP_4400), EC 1.10.3.9
   2 H2O, water [chloroplast] + 4 H+, proton [chloroplast] + 4 Photon [chloroplast] + 2 Plastoquinone-9 [chloroplast] + 0.00847227 prot_G00024 [chloroplast] + 0.00585607 prot_G00137 [chloroplast] + 0.00852701 prot_G00232 [chloroplast] + 0.0043989 prot_G00284 [chloroplast] + 0.00411388 prot_G00503 [chloroplast] + 0.00354605 prot_G00579 [chloroplast] + 0.0105973 prot_G00800 [chloroplast] + 0.00334461 prot_G00816 [chloroplast] + 0.00747528 prot_G01199 [chloroplast] + 0.0106965 prot_G01588 [chloroplast] + 0.0033811 prot_G01636 [chloroplast] + 0.0170967 prot_G01639 [chloroplast] + 0.0266649 prot_G01696 [chloroplast] + 0.0144323 prot_P56761 [chloroplast] + 0.00342562 prot_P56779 [chloroplast] + 0.00150243 prot_P56781 [chloroplast] + 0.0025454 prot_P56782 [chloroplast] + 0.00239724 prot_P56790 [chloroplast] + 0.00163125 prot_P60129 [chloroplast] + 0.00139477 prot_P61839 [chloroplast] + 0.00161446 prot_P62095 [chloroplast] + 0.00152104 prot_P62100 [chloroplast] + 0.00138054 prot_P62109 [chloroplast] + 0.00172321 prot_P62113 [chloroplast] -> O2, oxygen [chloroplast] + 4 H+, proton [thylakoidLumen] + 2 Plastoquinol-9 [chloroplast]
   Genes: ATTanz_1_CG10360 and ATTanz_1_CG10590 and ATTanz_1_CG10930 and ATTanz_1_CG11040 and ATTanz_1_1G15490 and ATTanz_1_1G42390 and ATTanz_1_1G59910 and ATTanz_1_1G70640 and ATTanz_1_2G14190 and ATTanz_1_2G29960 and ATTanz_1_3G30260 and ATTanz_1_3G46540 and ATTanz_1_4G14150 and AtCg00070 and AtCg00080 and AtCg00220 and AtCg00270 and AtCg00300 and AtCg00550 and AtCg00560 and AtCg00570 and AtCg00580 and AtCg00690 and AtCg00700

3848. photosystem II (PSII_h_EXP_4401), EC 1.10.3.9
   2 H2O, water [chloroplast] + 4 H+, proton [chloroplast] + 4 Photon [chloroplast] + 2 Plastoquinone-9 [chloroplast] + 0.00847227 prot_G00024 [chloroplast] + 0.00585607 prot_G00137 [chloroplast] + 0.00852701 prot_G00232 [chloroplast] + 0.0043989 prot_G00284 [chloroplast] + 0.00411388 prot_G00503 [chloroplast] + 0.00354605 prot_G00579 [chloroplast] + 0.0105973 prot_G00800 [chloroplast] + 0.00334461 prot_G00816 [chloroplast] + 0.00747528 prot_G01199 [chloroplast] + 0.0118793 prot_G01589 [chloroplast] + 0.0033811 prot_G01636 [chloroplast] + 0.0170967 prot_G01717 [chloroplast] + 0.014829 prot_G01779 [chloroplast] + 0.0144323 prot_P56761 [chloroplast] + 0.00342562 prot_P56779 [chloroplast] + 0.00150243 prot_P56781 [chloroplast] + 0.0025454 prot_P56782 [chloroplast] + 0.00239724 prot_P56790 [chloroplast] + 0.00163125 prot_P60129 [chloroplast] + 0.00139477 prot_P61839 [chloroplast] + 0.00161446 prot_P62095 [chloroplast] + 0.00152104 prot_P62100 [chloroplast] + 0.00138054 prot_P62109 [chloroplast] + 0.00172321 prot_P62113 [chloroplast] -> O2, oxygen [chloroplast] + 4 H+, proton [thylakoidLumen] + 2 Plastoquinol-9 [chloroplast]
   Genes: ATTanz_1_CG10300 and ATTanz_1_CG10430 and ATTanz_1_CG11040 and ATTanz_1_CG11150 and ATTanz_1_1G15490 and ATTanz_1_1G42390 and ATTanz_1_1G59910 and ATTanz_1_1G70640 and ATTanz_1_2G14190 and ATTanz_1_2G29960 and ATTanz_1_3G30260 and ATTanz_1_3G46540 and ATTanz_1_4G14150 and AtCg00070 and AtCg00080 and AtCg00220 and AtCg00270 and AtCg00300 and AtCg00550 and AtCg00560 and AtCg00570 and AtCg00580 and AtCg00690 and AtCg00700

3849. photosystem II (PSII_h_EXP_4402), EC 1.10.3.9
   2 H2O, water [chloroplast] + 4 H+, proton [chloroplast] + 4 Photon [chloroplast] + 2 Plastoquinone-9 [chloroplast] + 0.00847227 prot_G00024 [chloroplast] + 0.00585607 prot_G00137 [chloroplast] + 0.00852701 prot_G00232 [chloroplast] + 0.0043989 prot_G00284 [chloroplast] + 0.00411388 prot_G00503 [chloroplast] + 0.00354605 prot_G00579 [chloroplast] + 0.0105973 prot_G00800 [chloroplast] + 0.00334461 prot_G00816 [chloroplast] + 0.00747528 prot_G01199 [chloroplast] + 0.0118793 prot_G01589 [chloroplast] + 0.0170967 prot_G01601 [chloroplast] + 0.0033811 prot_G01740 [chloroplast] + 0.014829 prot_G01779 [chloroplast] + 0.0144323 prot_P56761 [chloroplast] + 0.00342562 prot_P56779 [chloroplast] + 0.00150243 prot_P56781 [chloroplast] + 0.0025454 prot_P56782 [chloroplast] + 0.00239724 prot_P56790 [chloroplast] + 0.00163125 prot_P60129 [chloroplast] + 0.00139477 prot_P61839 [chloroplast] + 0.00161446 prot_P62095 [chloroplast] + 0.00152104 prot_P62100 [chloroplast] + 0.00138054 prot_P62109 [chloroplast] + 0.00172321 prot_P62113 [chloroplast] -> O2, oxygen [chloroplast] + 4 H+, proton [thylakoidLumen] + 2 Plastoquinol-9 [chloroplast]
   Genes: ATTanz_1_CG10300 and ATTanz_1_CG10430 and ATTanz_1_CG11030 and ATTanz_1_CG11160 and ATTanz_1_1G15490 and ATTanz_1_1G42390 and ATTanz_1_1G59910 and ATTanz_1_1G70640 and ATTanz_1_2G14190 and ATTanz_1_2G29960 and ATTanz_1_3G30260 and ATTanz_1_3G46540 and ATTanz_1_4G14150 and AtCg00070 and AtCg00080 and AtCg00220 and AtCg00270 and AtCg00300 and AtCg00550 and AtCg00560 and AtCg00570 and AtCg00580 and AtCg00690 and AtCg00700

3850. photosystem II (PSII_h_EXP_4403), EC 1.10.3.9
   2 H2O, water [chloroplast] + 4 H+, proton [chloroplast] + 4 Photon [chloroplast] + 2 Plastoquinone-9 [chloroplast] + 0.00847227 prot_G00024 [chloroplast] + 0.00585607 prot_G00137 [chloroplast] + 0.00852701 prot_G00232 [chloroplast] + 0.0043989 prot_G00284 [chloroplast] + 0.00411388 prot_G00503 [chloroplast] + 0.00354605 prot_G00579 [chloroplast] + 0.0105973 prot_G00800 [chloroplast] + 0.00334461 prot_G00816 [chloroplast] + 0.00747528 prot_G01199 [chloroplast] + 0.0033811 prot_G01568 [chloroplast] + 0.0118793 prot_G01589 [chloroplast] + 0.0170967 prot_G01673 [chloroplast] + 0.014829 prot_G01779 [chloroplast] + 0.0144323 prot_P56761 [chloroplast] + 0.00342562 prot_P56779 [chloroplast] + 0.00150243 prot_P56781 [chloroplast] + 0.0025454 prot_P56782 [chloroplast] + 0.00239724 prot_P56790 [chloroplast] + 0.00163125 prot_P60129 [chloroplast] + 0.00139477 prot_P61839 [chloroplast] + 0.00161446 prot_P62095 [chloroplast] + 0.00152104 prot_P62100 [chloroplast] + 0.00138054 prot_P62109 [chloroplast] + 0.00172321 prot_P62113 [chloroplast] -> O2, oxygen [chloroplast] + 4 H+, proton [thylakoidLumen] + 2 Plastoquinol-9 [chloroplast]
   Genes: ATTanz_1_CG10300 and ATTanz_1_CG10430 and ATTanz_1_CG10940 and ATTanz_1_CG11250 and ATTanz_1_1G15490 and ATTanz_1_1G42390 and ATTanz_1_1G59910 and ATTanz_1_1G70640 and ATTanz_1_2G14190 and ATTanz_1_2G29960 and ATTanz_1_3G30260 and ATTanz_1_3G46540 and ATTanz_1_4G14150 and AtCg00070 and AtCg00080 and AtCg00220 and AtCg00270 and AtCg00300 and AtCg00550 and AtCg00560 and AtCg00570 and AtCg00580 and AtCg00690 and AtCg00700

3851. photosystem II (PSII_h_EXP_4404), EC 1.10.3.9
   2 H2O, water [chloroplast] + 4 H+, proton [chloroplast] + 4 Photon [chloroplast] + 2 Plastoquinone-9 [chloroplast] + 0.00847227 prot_G00024 [chloroplast] + 0.00585607 prot_G00137 [chloroplast] + 0.00852701 prot_G00232 [chloroplast] + 0.0043989 prot_G00284 [chloroplast] + 0.00411388 prot_G00503 [chloroplast] + 0.00354605 prot_G00579 [chloroplast] + 0.0105973 prot_G00800 [chloroplast] + 0.00334461 prot_G00816 [chloroplast] + 0.00747528 prot_G01199 [chloroplast] + 0.0118793 prot_G01589 [chloroplast] + 0.0170967 prot_G01639 [chloroplast] + 0.0033811 prot_G01664 [chloroplast] + 0.014829 prot_G01779 [chloroplast] + 0.0144323 prot_P56761 [chloroplast] + 0.00342562 prot_P56779 [chloroplast] + 0.00150243 prot_P56781 [chloroplast] + 0.0025454 prot_P56782 [chloroplast] + 0.00239724 prot_P56790 [chloroplast] + 0.00163125 prot_P60129 [chloroplast] + 0.00139477 prot_P61839 [chloroplast] + 0.00161446 prot_P62095 [chloroplast] + 0.00152104 prot_P62100 [chloroplast] + 0.00138054 prot_P62109 [chloroplast] + 0.00172321 prot_P62113 [chloroplast] -> O2, oxygen [chloroplast] + 4 H+, proton [thylakoidLumen] + 2 Plastoquinol-9 [chloroplast]
   Genes: ATTanz_1_CG10300 and ATTanz_1_CG10430 and ATTanz_1_CG10930 and ATTanz_1_CG11260 and ATTanz_1_1G15490 and ATTanz_1_1G42390 and ATTanz_1_1G59910 and ATTanz_1_1G70640 and ATTanz_1_2G14190 and ATTanz_1_2G29960 and ATTanz_1_3G30260 and ATTanz_1_3G46540 and ATTanz_1_4G14150 and AtCg00070 and AtCg00080 and AtCg00220 and AtCg00270 and AtCg00300 and AtCg00550 and AtCg00560 and AtCg00570 and AtCg00580 and AtCg00690 and AtCg00700